tRNA charging in an organism or community that the file does not name
Subsystem of ModelinRefCondition_4hpro_LT (SystemsBioinformatics/cbmpy), a genome-scale metabolic model of an organism or community that the file does not name. It holds 19 reactions.
The model file names no subsystems; reactions are grouped by the subsystem or pathway that their identifiers have in BiGG, VMH, KEGG or MetaCyc, so a group may be only a fragment of its pathway.

1. Seryl-tRNA synthetase, EC 6.1.1.11
   ATP + L-Serine + tRNA(Ser) → Diphosphate + AMP + L-Seryl-tRNA(Ser)  (cytosol)

2. Threonyl-tRNA synthetase, EC 6.1.1.3
   ATP + L-Threonine + tRNA(Thr) → Diphosphate + AMP + L-Threonyl-tRNA(Thr)  (cytosol)

3. Prolyl-tRNA synthetase, EC 6.1.1.15
   ATP + L-Proline + tRNA(Pro) → Diphosphate + AMP + L-Prolyl-tRNA(Pro)  (cytosol)

4. Tryptophanyl-tRNA synthetase, EC 6.1.1.2
   ATP + L-Tryptophan + tRNA(Trp) → Diphosphate + AMP + L-Tryptophanyl-tRNA(Trp)  (cytosol)

5. Aspartyl-tRNA synthetase, EC 6.1.1.12, 6.1.1.23
   ATP + L-Aspartate + tRNA(Asp) → Diphosphate + AMP + L-Aspartyl-tRNA(Asp)  (cytosol)

6. Alanyl-tRNA synthetase, EC 6.1.1.7
   ATP + L-Alanine + tRNA(Ala) → Diphosphate + AMP + L-Alanyl-tRNA(Ala)  (cytosol)

7. Asparaginyl-tRNA synthetase, EC 6.1.1.22
   ATP + L-Asparagine + tRNA(Asn) → Diphosphate + AMP + L-Asparaginyl-tRNA(Asn)  (cytosol)

8. Arginyl-tRNA synthetase, EC 6.1.1.19
   ATP + L-Arginine + tRNA(Arg) → Diphosphate + AMP + L-Arginyl-tRNA(Arg)  (cytosol)

9. Lysyl-tRNA synthetase, EC 6.1.1.6
   ATP + L-Lysine + tRNA(Lys) → Diphosphate + AMP + L-Lysine-tRNA (Lys)  (cytosol)

10. Isoleucyl-tRNA synthetase, EC 6.1.1.5
   ATP + L-Isoleucine + tRNA(Ile) → Diphosphate + AMP + L-Isoleucyl-tRNA(Ile)  (cytosol)

11. Leucyl-tRNA synthetase, EC 6.1.1.4
   ATP + L-Leucine + tRNA(Leu) → Diphosphate + AMP + L-Leucyl-tRNA(Leu)  (cytosol)

12. Glycyl-tRNA synthetase, EC 6.1.1.14
   ATP + Glycine + tRNA(Gly) → Diphosphate + AMP + Glycyl-tRNA(Gly)  (cytosol)

13. Histidyl-tRNA synthetase, EC 6.1.1.21
   ATP + L-Histidine + tRNA(His) → Diphosphate + AMP + L-Histidyl-tRNA(His)  (cytosol)

14. Cysteinyl-tRNA synthetase, EC 6.1.1.15, 6.1.1.16
   ATP + L-Cysteine + tRNA(Cys) → Diphosphate + AMP + L-Cysteinyl-tRNA(Cys)  (cytosol)

15. Methionyl-tRNA synthetase, EC 6.1.1.10
   ATP + L-Methionine + tRNA(Met) → Diphosphate + AMP + L-Methionyl-tRNA (Met)  (cytosol)

16. Methionyl-tRNA formyltransferase, EC 2.1.2.9
   10-Formyltetrahydrofolate + L-Methionyl-tRNA (Met) → H+ + 5,6,7,8-Tetrahydrofolate + N-Formylmethionyl-tRNA  (cytosol)

17. tyrosyl-tRNA synthetase, EC 6.1.1.1
   ATP + L-Tyrosine + tRNA(Tyr) → Diphosphate + AMP + L-Tyrosyl-tRNA(Tyr)  (cytosol)

18. Valyl-tRNA synthetase, EC 6.1.1.9
   ATP + L-Valine + tRNA(Val) → Diphosphate + AMP + L-Valyl-tRNA(Val)  (cytosol)

19. Phenylalanyl-tRNA synthetase, EC 6.1.1.20
   ATP + L-Phenylalanine + tRNA(Phe) ⇌ Diphosphate + AMP + L-Phenylalanyl-tRNA(Phe)  (cytosol)